Pyrimidine metabolism in Acinetobacter baumannii TYTH-1
Subsystem of Path2Models BMID000000142674, a genome-scale metabolic model of Acinetobacter baumannii TYTH-1. It holds 41 reactions and 36 genes.
The model assigns no subsystems; reactions are grouped by the KEGG pathway of their KEGG reaction, so a group may be only a fragment of its pathway. Arrows are two-way because the pipeline did not curate directions.

reaction | equation | compartment | EC | gene rule | PMID
ATP:UMP phosphotransferase | UDP + ADP <-> ATP + UMP(2-) | intracellular | 2.7.4.14, 2.7.4.22, 2.7.4.25, 2.7.4.4 | M3Q_2444 or M3Q_1970 | -
UMP:diphosphate phospho-alpha-D-ribosyltransferase | uracil + 5-phosphoribosyl diphosphate <-> diphosphate(3-) + UMP(2-) | intracellular | 2.4.2.9 | M3Q_968 | -
Orotidine-5'-phosphate:diphosphate phospho-alpha-D-ribosyl-transferase | orotate + 5-phosphoribosyl diphosphate <-> diphosphate(3-) + orotidine 5'-phosphate(3-) | intracellular | 2.4.2.10 | M3Q_80 | -
orotidine-5'-phosphate carboxy-lyase (UMP-forming) | H(+) + orotidine 5'-phosphate(3-) <-> CO(2) + UMP(2-) | intracellular | 4.1.1.23 | M3Q_1974 | -
Uridine 5'-monophosphate phosphohydrolase | H2O + UMP(2-) <-> uridine + phosphate | intracellular | 3.1.3.1, 3.1.3.2, 3.1.3.25, 3.1.3.31, 3.1.3.5, 3.1.4.16 | M3Q_2146 or M3Q_2944 | -
Uridine triphosphate pyrophosphohydrolase | H(+) + diphosphate(3-) + UMP(2-) <-> UTP (3-) + H2O | intracellular | 3.1.3.31, 3.1.4.1, 3.6.1.19, 3.6.1.23, 3.6.1.8, 3.6.1.9 | M3Q_724 | -
UTP:RNA uridylyltransferase | diphosphate(3-) + A 3'-phosphopolynucleotide <-> UTP (3-) + A 3'-phosphopolynucleotide | intracellular | 2.7.7.48, 2.7.7.52, 2.7.7.6 | M3Q_3485 or M3Q_3602 or M3Q_547 or M3Q_548 | -
polyribonucleotide:phosphate uridylyltransferase | UDP + A 3'-phosphopolynucleotide <-> A 3'-phosphopolynucleotide + phosphate | intracellular | 2.7.7.8 | M3Q_617 | -
CTP:RNA cytidylyltransferase (DNA-directed) | A 3'-phosphopolynucleotide + CTP(3-) <-> diphosphate(3-) + A 3'-phosphopolynucleotide | intracellular | 2.7.7.48, 2.7.7.6 | M3Q_3485 or M3Q_3602 or M3Q_547 or M3Q_548 | -
polyribonucleotide:phosphate cytidylyltransferase | CDP + A 3'-phosphopolynucleotide <-> A 3'-phosphopolynucleotide + phosphate | intracellular | 2.7.7.8 | M3Q_617 | -
Deoxycytidine triphosphate:DNA deoxynucleotidyltransferase (DNA-directed) | diphosphate(3-) + DNA <-> dCTP(3-) + DNA | intracellular | 2.7.7.7 | M3Q_1852 or M3Q_1957 or M3Q_220 or M3Q_2499 or M3Q_494 or M3Q_791 or M3Q_860 | -
ATP:dCDP phosphotransferase | H(+) + ATP + dCDP <-> dCTP(3-) + ADP | intracellular | 2.7.4.6 | M3Q_752 | -
dCTP aminohydrolase | H(+) + H2O + dCTP(3-) <-> NH4(+) + dUTP(3-) | intracellular | 3.5.4.13, 3.5.4.14 | M3Q_989 | -
dUTP nucleotidohydrolase | H2O + dUTP(3-) <-> H(+) + diphosphate(3-) + dUMP | intracellular | 3.6.1.19, 3.6.1.23 | M3Q_1082 or M3Q_724 | -
ATP:dUMP phosphotransferase | dUDP + ADP <-> dUMP + ATP | intracellular | 2.7.4.14, 2.7.4.22, 2.7.4.25, 2.7.4.4, 2.7.4.9, 2.7.4.- | M3Q_3038 | -
5,10-Methylenetetrahydrofolate:dUMP C-methyltransferase | (6R)-5,10-methylenetetrahydrofolate + dUMP <-> dTMP + dihydrofolate(2-) | intracellular | 2.1.1.45 | M3Q_713 | -
ATP:dTMP phosphotransferase | dTDP + ADP <-> dTMP + ATP | intracellular | 2.7.4.12, 2.7.4.9 | M3Q_3038 | -
Thymidylate 5'-phosphohydrolase | H2O + dTMP <-> thymidine + phosphate | intracellular | 3.1.3.35, 3.1.3.5 | M3Q_2146 or M3Q_2944 | -
deoxythymidine triphosphate:DNA deoxynucleotidyltransferase (DNA-directed) | diphosphate(3-) + DNA <-> dTTP(3-) + DNA | intracellular | 2.7.7.7 | M3Q_1852 or M3Q_1957 or M3Q_220 or M3Q_2499 or M3Q_494 or M3Q_791 or M3Q_860 | -
ATP:dTDP phosphotransferase | H(+) + dTDP + ATP <-> dTTP(3-) + ADP | intracellular | 2.7.4.6 | M3Q_752 | -
ATP:dUDP phosphotransferase | H(+) + ATP + dUDP <-> dUTP(3-) + ADP | intracellular | 2.7.4.6 | M3Q_752 | -
CTP aminohydrolase | H(+) + H2O + CTP(3-) <-> UTP (3-) + NH4(+) | intracellular | 3.5.4.13 | M3Q_989 | -
UTP:ammonia ligase (ADP-forming) | 2 H(+) + CTP(3-) + ADP + phosphate <-> UTP (3-) + NH4(+) + ATP | intracellular | 6.3.4.2 | M3Q_2356 | -
ATP:UDP phosphotransferase | H(+) + UDP + ATP <-> UTP (3-) + ADP | intracellular | 2.7.4.6 | M3Q_752 | -
UTP:L-glutamine amido-ligase (ADP-forming) | 2 H(+) + CTP(3-) + ADP + L-glutamate + phosphate <-> UTP (3-) + H2O + ATP + L-glutamine zwitterion | intracellular | 6.3.4.2 | M3Q_2356 | -
hydrogen-carbonate:L-glutamine amido-ligase (ADP-forming, carbamate-phosphorylating) | H2O + 2 ATP + L-glutamine zwitterion + bicarbonate <-> 2 H(+) + carbamoyl phosphate(2-) + 2 ADP + L-glutamate + phosphate | intracellular | 6.3.5.5 | M3Q_3160 or M3Q_3161 | -
carbamoyl-phosphate:L-aspartate carbamoyltransferase | H(+) + N-carbamoyl-L-aspartate(2-) + phosphate <-> carbamoyl phosphate(2-) + L-aspartate(1-) | intracellular | 2.1.3.2 | M3Q_1549 | -
(S)-dihydroorotate:fumarate oxidoreductase | orotate + succinate(2-) <-> (S)-dihydroorotate + fumarate(2-) | intracellular | 1.3.98.1 | M3Q_2721 | -
(S)-dihydroorotate amidohydrolase | H2O + (S)-dihydroorotate <-> H(+) + N-carbamoyl-L-aspartate(2-) | intracellular | 3.5.2.3 | M3Q_1485 or M3Q_1550 | -
(S)-dihydroorotate:quinone oxidoreductase | orotate + a quinol <-> a quinone + (S)-dihydroorotate | intracellular | 1.3.5.2 | M3Q_2721 | -
(S)-dihydroorotate:NAD+ oxidoreductase | H(+) + NADH(2-) + orotate <-> (S)-dihydroorotate + NAD(+) | intracellular | 1.3.1.14, 1.3.3.2, 1.3.99.11 | M3Q_2721 | -
ATP:CDP phosphotransferase | H(+) + CDP + ATP <-> CTP(3-) + ADP | intracellular | 2.7.4.3, 2.7.4.6 | M3Q_752 | -
ATP:CMP phosphotransferase | CDP + ADP <-> ATP + CMP | intracellular | 2.7.4.14, 2.7.4.25, 2.7.4.3 | M3Q_1970 | -
Cytidine-5'-monophosphate phosphohydrolase | H2O + CMP <-> cytidine + phosphate | intracellular | 3.1.3.1, 3.1.3.2, 3.1.3.5 | M3Q_2146 or M3Q_2944 | -
uracil,FMNH2:oxygen oxidoreductase (uracil hydroxylating, ring-opening) | H(+) + (Z)-3-ureidoacrylate peracid + flavin mononucleotide <-> uracil + FMNH2 + dioxygen | intracellular | 1.14.99.46 | M3Q_924 | -
2'-Deoxyuridine 5'-diphosphate:oxidized-thioredoxin 2'-oxidoreductase | thioredoxin + UDP <-> thioredoxin disulfide + H2O + dUDP | intracellular | 1.17.4.1 | M3Q_948 or M3Q_950 | -
NADPH:oxidized-thioredoxin oxidoreductase | H(+) + thioredoxin disulfide + NADPH <-> thioredoxin + NADP(+) | intracellular | 1.6.4.5, 1.8.1.9 | M3Q_1070 | -
2'-Deoxycytidine diphosphate:oxidized-thioredoxin 2'-oxidoreductase | thioredoxin + CDP <-> thioredoxin disulfide + H2O + dCDP | intracellular | 1.17.4.1 | M3Q_948 or M3Q_950 | -
ATP:dCMP phosphotransferase | dCDP + ADP <-> dCMP(2-) + ATP | intracellular | 2.7.4.14, 2.7.4.25, 2.7.4.- | M3Q_1970 | -
2'-Deoxycytidine 5'-monophosphate phosphohydrolase | H2O + dCMP(2-) <-> 2'-deoxycytidine + phosphate | intracellular | 3.1.3.-, 3.1.3.5 | M3Q_2146 or M3Q_2944 | -
dCDP nucleotidohydrolase | H2O + dCDP <-> H(+) + dCMP(2-) + phosphate | intracellular | 3.6.1.12, 3.6.1.15, 3.6.1.19, 3.6.1.6, 3.6.1.9 | M3Q_1970 | -